# Cardiolipin Biosynthesis CL(8:0/i-16:0/i-18:0/i-18:0) (SMP0438346)

Organism: Homo sapiens
Category: Metabolite Pathway / Metabolic

## Description
Cardiolipin (CL) is an important component of the inner mitochondrial membrane where it constitutes about 20% of the total lipid composition. It is essential for the optimal function of numerous enzymes that are involved in mitochondrial energy metabolism (Wikipedia). Cardiolipin biosynthesis occurs mainly in the mitochondria, but there also exists an alternative synthesis route for CDP-diacylglycerol that takes place in the endoplasmic reticulum. This second route may supplement this pathway. All membrane-localized enzymes are coloured dark green in the image. First, dihydroxyacetone phosphate (or glycerone phosphate) from glycolysis is used by the cytosolic enzyme glycerol-3-phosphate dehydrogenase [NAD(+)] to synthesize sn-glycerol 3-phosphate. Second, the mitochondrial outer membrane enzyme glycerol-3-phosphate acyltransferase esterifies an acyl-group to the sn-1 position of sn-glycerol 3-phosphate to form 1-acyl-sn-glycerol 3-phosphate (lysophosphatidic acid or LPA). Third, the enzyme 1-acyl-sn-glycerol-3-phosphate acyltransferase converts LPA into phosphatidic acid (PA or 1,2-diacyl-sn-glycerol 3-phosphate) by esterifying an acyl-group to the sn-2 position of the glycerol backbone. PA is then transferred to the inner mitochondrial membrane to continue cardiolipin synthesis. Fourth, magnesium-dependent phosphatidate cytidylyltransferase catalyzes the conversion of PA into CDP-diacylglycerol. Fifth, CDP-diacylglycerol--glycerol-3-phosphate 3-phosphatidyltransferase synthesizes phosphatidylglycerophosphate (PGP). Sixth, phosphatidylglycerophosphatase and protein-tyrosine phosphatase dephosphorylates PGP to form phosphatidylglycerol (PG). Last, cardiolipin synthase catalyzes the synthesis of cardiolipin by transferring a phosphatidyl group from a second CDP-diacylglycerol to PG. It requires a divalent metal cation cofactor.

## References
PMID 16678169, PMID 21173190, PMID 22409430, PMID 16460752, PMID 24549054, PMID 7772607, PMID 14702039, PMID 17974005